Glycerophospholipid metabolism in Eggerthella lenta (part 2 of 2)
Subsystem of Eggerthella_lenta_ATCC_25559 (turnbaughlab/2022_Elenta_metabolicReconstructions), a genome-scale metabolic model of Eggerthella lenta. It holds 149 reactions and 48 genes.

76. isohexadecanoyl-1-acylglycerol-3-phosphate O-acyltransferase (ACOAAGPATI16)
   1-isohexadecanoyl-sn-glycerol 3-phosphate (14-methyl-pentadecanoyl, iso-C16) + fa6coa,Iso-C16:0 CoA Isohexadecanoyl-CoA -> Coenzyme A + proton + 1,2-diisohexadecanoyl-sn-glycerol 3-phosphate (14-methyl-pentadecanoyl, iso-C16)  (cytosol)
   Genes: Eggerthella_lenta_ATCC25559.CDS.374_CDS or Eggerthella_lenta_ATCC25559.CDS.374

77. isohexadecanoyl-phosphatidate cytidylyltransferase (DASYNI16)
   CTP + proton + 1,2-diisohexadecanoyl-sn-glycerol 3-phosphate (14-methyl-pentadecanoyl, iso-C16) -> CDP-1,2-diisohexadecanoylglycerol (14-methyl-pentadecanoyl, iso-C16) + Diphosphate  (cytosol)
   Genes: Eggerthella_lenta_ATCC25559.CDS.1925 or Eggerthella_lenta_ATCC25559.CDS.1925_CDS

78. isohexadecanoyl-CDPdiacylglycerolsn-glycerol-3-phosphate 3-phosphatidyltransferase (PGSAI16)
   CDP-1,2-diisohexadecanoylglycerol (14-methyl-pentadecanoyl, iso-C16) + Glycerol 3-phosphate -> CMP + proton + Phosphatidylglycerophosphate (14-methylpentadecanoyl, iso-C16)  (cytosol)
   Genes: Eggerthella_lenta_ATCC25559.CDS.241_CDS or Eggerthella_lenta_ATCC25559.CDS.195 or Eggerthella_lenta_ATCC25559.CDS.241 or Eggerthella_lenta_ATCC25559.CDS.195_CDS

79. isoheptadecanoyl-glycerol-3-phosphate O-acyltransferase (G3PATI17)
   Glycerol 3-phosphate + fa11coa, Iso-C17:0 CoA Isoheptadecanoyl-CoA -> 1-isoheptadecanoyl-sn-glycerol 3-phosphate (15-methyl-hexadecanoyl, iso-C17) + Coenzyme A  (cytosol)
   Genes: (Eggerthella_lenta_ATCC25559.CDS.409 or Eggerthella_lenta_ATCC25559.CDS.409_CDS) and (Eggerthella_lenta_ATCC25559.CDS.378_CDS or Eggerthella_lenta_ATCC25559.CDS.378)

80. isoheptadecanoyl-1-acylglycerol-3-phosphate O-acyltransferase (ACOAAGPATI17)
   1-isoheptadecanoyl-sn-glycerol 3-phosphate (15-methyl-hexadecanoyl, iso-C17) + fa11coa, Iso-C17:0 CoA Isoheptadecanoyl-CoA -> Coenzyme A + 1,2-diisoheptadecanoyl-sn-glycerol 3-phosphate (15-methyl-hexadecanoyl, iso-C17)  (cytosol)
   Genes: Eggerthella_lenta_ATCC25559.CDS.374 or Eggerthella_lenta_ATCC25559.CDS.374_CDS

81. isoheptadecanoyl-phosphatidate cytidylyltransferase (DASYNI17)
   CTP + proton + 1,2-diisoheptadecanoyl-sn-glycerol 3-phosphate (15-methyl-hexadecanoyl, iso-C17) -> CDP-1,2-diisoheptadecanoylglycerol (15-methyl-hexadecanoyl, iso-C17) + Diphosphate  (cytosol)
   Genes: Eggerthella_lenta_ATCC25559.CDS.1925_CDS or Eggerthella_lenta_ATCC25559.CDS.1925

82. isoheptadecanoyl-CDPdiacylglycerolsn-glycerol-3-phosphate 3-phosphatidyltransferase (PGSAI17)
   CDP-1,2-diisoheptadecanoylglycerol (15-methyl-hexadecanoyl, iso-C17) + Glycerol 3-phosphate -> CMP + proton + Phosphatidylglycerophosphate (15-methyl-hexadecanoyl, iso-C17)  (cytosol)
   Genes: Eggerthella_lenta_ATCC25559.CDS.241_CDS or Eggerthella_lenta_ATCC25559.CDS.195 or Eggerthella_lenta_ATCC25559.CDS.195_CDS or Eggerthella_lenta_ATCC25559.CDS.241

83. isoheptadecanoyl-Phosphatidylglycerophosphate phosphohydrolase (PGPPI17)
   Water + Phosphatidylglycerophosphate (15-methyl-hexadecanoyl, iso-C17) -> Phosphatidylglycerol (15-methyl-hexadecanoyl, iso-C17) + hydrogenphosphate  (cytosol)

84. isoheptadecanoyl-CDPdiacylglycerol-serine O-phosphatidyltransferase (PSSAI17)
   CDP-1,2-diisoheptadecanoylglycerol (15-methyl-hexadecanoyl, iso-C17) + L-serine -> CMP + proton + Phosphatidylserine (15-methyl-hexadecanoyl, iso-C17)  (cytosol)

85. isoheptadecanoyl-phosphatidylserine decarboxylase (PSDI17)
   proton + Phosphatidylserine (15-methyl-hexadecanoyl, iso-C17) -> carbon dioxide + Phosphatidylethanolamine (15-methyl-hexadecanoyl, iso-C17)  (cytosol)

86. glycerol-3-phosphate cytidylyltransferase (G3PCT), EC 2.7.7.39
   CTP + Glycerol 3-phosphate + proton -> CDPglycerol + Diphosphate  (cytosol)

87. Glycerol-3-Phosphate Dehydrogenase (NAD) (G3PD1), EC 1.1.1.8, 1.1.1.94
   Glycerol 3-phosphate + Nicotinamide adenine dinucleotide <-> Dihydroxyacetone phosphate + proton + Nicotinamide adenine dinucleotide - reduced  (cytosol)
   Genes: (Eggerthella_lenta_ATCC25559.CDS.379_CDS or Eggerthella_lenta_ATCC25559.CDS.379) or (Eggerthella_lenta_ATCC25559.CDS.379_CDS or Eggerthella_lenta_ATCC25559.CDS.379)

88. glycerol-3-phosphate dehydrogenase (NADP) (G3PD2), EC 1.1.1.94
   Glycerol 3-phosphate + Nicotinamide adenine dinucleotide phosphate <-> Dihydroxyacetone phosphate + proton + Nicotinamide adenine dinucleotide phosphate - reduced  (cytosol)
   Genes: (Eggerthella_lenta_ATCC25559.CDS.379_CDS or Eggerthella_lenta_ATCC25559.CDS.379) or (Eggerthella_lenta_ATCC25559.CDS.379 or Eggerthella_lenta_ATCC25559.CDS.379_CDS)

89. Acyl-CoA:glycerone-phosphate O-acyltransferase (GPOAT)
   Acyl coenzyme A + Dihydroxyacetone phosphate <-> 1-acylglycerone 3-phosphate(2-) + Coenzyme A + proton  (cytosol)
   Genes: Eggerthella_lenta_ATCC25559.CDS.845_CDS or Eggerthella_lenta_ATCC25559.CDS.845

90. Phosphatidylserine syntase (n-C18:0) (PSSA180), EC 2.7.8.8
   CDP-1,2-dioctadecanoylglycerol + L-serine -> CMP + proton + phosphatidylserine (dioctadecanoyl, n-C18:0)  (cytosol)

91. Phosphatidylserine decarboxylase (n-C18:0) (PSD180), EC 4.1.1.65
   proton + phosphatidylserine (dioctadecanoyl, n-C18:0) -> carbon dioxide + phosphatidylethanolamine (dioctadecanoyl, n-C18:0)  (cytosol)

92. diacylglycerol kinase (n-C12:0) (DAGK120)
   1,2-Diacyl-sn-glycerol (didodecanoyl, n-C12:0) + ATP -> ADP + proton + 1,2-didodecanoyl-sn-glycerol 3-phosphate  (cytosol)
   Genes: Eggerthella_lenta_ATCC25559.CDS.174_CDS or Eggerthella_lenta_ATCC25559.CDS.174

93. diacylglycerol kinase (n-C14:0) (DAGK140)
   1,2-Diacyl-sn-glycerol (ditetradecanoyl, n-C14:0) + ATP -> ADP + proton + 1,2-ditetradecanoyl-sn-glycerol 3-phosphate  (cytosol)
   Genes: Eggerthella_lenta_ATCC25559.CDS.174_CDS or Eggerthella_lenta_ATCC25559.CDS.174

94. diacylglycerol kinase (n-C14:1) (DAGK141)
   1,2-Diacyl-sn-glycerol (ditetradec-7-enoyl, n-C14:1) + ATP -> ADP + proton + 1,2-ditetradec-7-enoyl-sn-glycerol 3-phosphate  (cytosol)
   Genes: Eggerthella_lenta_ATCC25559.CDS.174 or Eggerthella_lenta_ATCC25559.CDS.174_CDS

95. diacylglycerol kinase (n-C16:0) (DAGK160), EC 2.7.1.107
   1,2-Diacyl-sn-glycerol (dihexadecanoyl, n-C16:0) + ATP -> ADP + proton + 1,2-dihexadecanoyl-sn-glycerol 3-phosphate  (cytosol)
   Genes: Eggerthella_lenta_ATCC25559.CDS.174_CDS or Eggerthella_lenta_ATCC25559.CDS.174

96. diacylglycerol kinase (n-C16:1) (DAGK161)
   1,2-Diacyl-sn-glycerol (dihexadec-9-enoyl, n-C16:1) + ATP -> ADP + proton + 1,2-dihexadec-9-enoyl-sn-glycerol 3-phosphate  (cytosol)
   Genes: Eggerthella_lenta_ATCC25559.CDS.174 or Eggerthella_lenta_ATCC25559.CDS.174_CDS

97. diacylglycerol kinase (n-C18:0) (DAGK180)
   1,2-Diacyl-sn-glycerol (dioctadecanoyl, n-C18:0) + ATP -> ADP + proton + 1,2-dioctadecanoyl-sn-glycerol 3-phosphate  (cytosol)
   Genes: Eggerthella_lenta_ATCC25559.CDS.174_CDS or Eggerthella_lenta_ATCC25559.CDS.174

98. diacylglycerol kinase (n-C18:1) (DAGK181)
   1,2-Diacyl-sn-glycerol (dioctadec-11-enoyl, n-C18:1) + ATP -> ADP + proton + 1,2-dioctadec-11-enoyl-sn-glycerol 3-phosphate  (cytosol)
   Genes: Eggerthella_lenta_ATCC25559.CDS.174_CDS or Eggerthella_lenta_ATCC25559.CDS.174

99. dihydroxyacetone kinase (DHAK), EC 2.7.1.29
   ATP + glycerone -> ADP + Dihydroxyacetone phosphate + proton  (cytosol)
   Genes: (Eggerthella_lenta_ATCC25559.CDS.1545 or Eggerthella_lenta_ATCC25559.CDS.1545_CDS) or (Eggerthella_lenta_ATCC25559.CDS.1544_CDS or Eggerthella_lenta_ATCC25559.CDS.1544) or (Eggerthella_lenta_ATCC25559.CDS.2538_CDS or Eggerthella_lenta_ATCC25559.CDS.1704 or Eggerthella_lenta_ATCC25559.CDS.1704_CDS or Eggerthella_lenta_ATCC25559.CDS.2538)

100. Ethanolamine-Phosphate Cytidylyltransferase (EPCTX), EC 2.7.7.14
   (2-Aminoethyl)phosphonate + CTP + proton -> CMP-2-aminoethylphosphonate + Diphosphate  (cytosol)
   Genes: Eggerthella_lenta_ATCC25559.CDS.1683_CDS or Eggerthella_lenta_ATCC25559.CDS.1683

101. Glycerophosphodiester Phosphodiesterase (Glycerophosphocholine) (GPDDA1), EC 3.1.4.2, 3.1.4.46
   sn-Glycero-3-phosphocholine + Water -> Choline + Glycerol 3-phosphate + proton  (cytosol)
   Genes: Eggerthella_lenta_ATCC25559.CDS.1106 or Eggerthella_lenta_ATCC25559.CDS.1106_CDS

102. Choline dehydrogenase (NADP) (CHOLDH)
   Choline + Nicotinamide adenine dinucleotide phosphate <-> betaine aldehyde + proton + Nicotinamide adenine dinucleotide phosphate - reduced  (cytosol)
   Genes: Eggerthella_lenta_ATCC25559.CDS.1934_CDS or Eggerthella_lenta_ATCC25559.CDS.1934

103. anteisoheptadecanoyl-Diacylglycerol kinase (IAHDGK)
   1,2-Dianteisoheptadecanoyl-sn-glycerol + ATP -> ADP + proton + 1,2-dianteisoheptadecanoyl-sn-glycerol 3-phosphate (14-methyl-hexadecanoyl, anteiso-C17)  (cytosol)
   Genes: Eggerthella_lenta_ATCC25559.CDS.174 or Eggerthella_lenta_ATCC25559.CDS.174_CDS

104. anteisopentadecanoyl-Diacylglycerol kinase (IAPDGK)
   1,2-Dianteisopentadecanoyl-sn-glycerol + ATP -> ADP + proton + 1,2-dianteisopentadecanoyl-sn-glycerol 3-phosphate (12-methyl-tetradecanoyl, anteiso-C15)  (cytosol)
   Genes: Eggerthella_lenta_ATCC25559.CDS.174 or Eggerthella_lenta_ATCC25559.CDS.174_CDS

105. isoheptadecanoyl-Diacylglycerol kinase (IHDGK)
   1,2-Diisoheptadecanoyl-sn-glycerol + ATP -> ADP + proton + 1,2-diisoheptadecanoyl-sn-glycerol 3-phosphate (15-methyl-hexadecanoyl, iso-C17)  (cytosol)
   Genes: Eggerthella_lenta_ATCC25559.CDS.174 or Eggerthella_lenta_ATCC25559.CDS.174_CDS

106. isohexadecanoyl-Diacylglycerol kinase (IHXDGK)
   1,2-Diisohexadecanoyl-sn-glycerol + ATP -> ADP + proton + 1,2-diisohexadecanoyl-sn-glycerol 3-phosphate (14-methyl-pentadecanoyl, iso-C16)  (cytosol)
   Genes: Eggerthella_lenta_ATCC25559.CDS.174_CDS or Eggerthella_lenta_ATCC25559.CDS.174

107. isopentadecanoyl-Diacylglycerol kinase (IPDGK)
   1,2-Diisopentadecanoyl-sn-glycerol + ATP -> ADP + proton + 1,2-diisopentadecanoyl-sn-glycerol 3-phosphate (13-methyl-tetradecanoyl, iso-C15)  (cytosol)
   Genes: Eggerthella_lenta_ATCC25559.CDS.174_CDS or Eggerthella_lenta_ATCC25559.CDS.174

108. isotetradecanoyl-Diacylglycerol kinase (ITDGK)
   1,2-Diisotetradecanoyl-sn-glycerol + ATP -> ADP + proton + 1,2-diisotetradecanoyl-sn-glycerol 3-phosphate (12-methyl-tridecanoyl, iso-C14)  (cytosol)
   Genes: Eggerthella_lenta_ATCC25559.CDS.174_CDS or Eggerthella_lenta_ATCC25559.CDS.174

109. Lysolecithin 2,3-acylmutase (LPCHOL23AM)
   2-Acyl-Sn-Glycero-3-Phosphocholine <-> lysophosphatidylcholine  (cytosol)
   Genes: Eggerthella_lenta_ATCC25559.CDS.1325_CDS or Eggerthella_lenta_ATCC25559.CDS.2766 or Eggerthella_lenta_ATCC25559.CDS.2766_CDS or Eggerthella_lenta_ATCC25559.CDS.1325

110. Lysophospholipase L1 (2-acylglycerophosphoethanolamine, n-C12:0) (LPLIPAL1E120)
   1-Acyl-sn-glycero-3-phosphoethanolamine (n-C12:0) + Water -> laurate + sn-Glycero-3-phosphoethanolamine + proton  (cytosol)
   Genes: Eggerthella_lenta_ATCC25559.CDS.1112_CDS or Eggerthella_lenta_ATCC25559.CDS.2113 or Eggerthella_lenta_ATCC25559.CDS.2113_CDS or Eggerthella_lenta_ATCC25559.CDS.1112

111. Glycerophosphodiester phosphodiesterase (Glycerophosphoethanolamine) (GPDDA2), EC 3.1.4.2, 3.1.4.46
   sn-Glycero-3-phosphoethanolamine + Water -> Ethanolamine + Glycerol 3-phosphate + proton  (cytosol)
   Genes: Eggerthella_lenta_ATCC25559.CDS.1106 or Eggerthella_lenta_ATCC25559.CDS.1106_CDS

112. Lysophospholipase L1 (2-acylglycerophosphoethanolamine, n-C14:0) (LPLIPAL1E140)
   1-Acyl-sn-glycero-3-phosphoethanolamine (n-C14:0) + Water -> sn-Glycero-3-phosphoethanolamine + proton + tetradecanoate (n-C14:0)  (cytosol)
   Genes: Eggerthella_lenta_ATCC25559.CDS.2113_CDS or Eggerthella_lenta_ATCC25559.CDS.1112 or Eggerthella_lenta_ATCC25559.CDS.1112_CDS or Eggerthella_lenta_ATCC25559.CDS.2113

113. Lysophospholipase L1 (2-acylglycerophosphoethanolamine, n-C14:1) (LPLIPAL1E141)
   1-Acyl-sn-glycero-3-phosphoethanolamine (n-C14:1) + Water -> sn-Glycero-3-phosphoethanolamine + proton + tetradecenoate (n-C14:1)  (cytosol)
   Genes: Eggerthella_lenta_ATCC25559.CDS.1112_CDS or Eggerthella_lenta_ATCC25559.CDS.2113 or Eggerthella_lenta_ATCC25559.CDS.2113_CDS or Eggerthella_lenta_ATCC25559.CDS.1112

114. Lysophospholipase L1 (2-acylglycerophosphoethanolamine, n-C16:0) (LPLIPAL1E160)
   1-Acyl-sn-glycero-3-phosphoethanolamine (n-C16:0) + Water -> sn-Glycero-3-phosphoethanolamine + proton + Hexadecanoate (n-C16:0)  (cytosol)
   Genes: Eggerthella_lenta_ATCC25559.CDS.1112_CDS or Eggerthella_lenta_ATCC25559.CDS.2113 or Eggerthella_lenta_ATCC25559.CDS.2113_CDS or Eggerthella_lenta_ATCC25559.CDS.1112

115. Lysophospholipase L1 (2-acylglycerophosphoethanolamine, n-C16:1) (LPLIPAL1E161)
   1-Acyl-sn-glycero-3-phosphoethanolamine (n-C16:1) + Water -> sn-Glycero-3-phosphoethanolamine + proton + Hexadecenoate (n-C16:1)  (cytosol)
   Genes: Eggerthella_lenta_ATCC25559.CDS.1112 or Eggerthella_lenta_ATCC25559.CDS.2113_CDS or Eggerthella_lenta_ATCC25559.CDS.2113 or Eggerthella_lenta_ATCC25559.CDS.1112_CDS

116. Lysophospholipase L1 (2-acylglycerophosphoethanolamine, n-C18:0) (LPLIPAL1E180)
   1-Acyl-sn-glycero-3-phosphoethanolamine (n-C18:0) + Water -> sn-Glycero-3-phosphoethanolamine + proton + octadecanoate (n-C18:0)  (cytosol)
   Genes: Eggerthella_lenta_ATCC25559.CDS.2113 or Eggerthella_lenta_ATCC25559.CDS.1112_CDS or Eggerthella_lenta_ATCC25559.CDS.1112 or Eggerthella_lenta_ATCC25559.CDS.2113_CDS

117. Lysophospholipase L1 (2-acylglycerophosphoethanolamine, n-C18:1) (LPLIPAL1E181)
   1-Acyl-sn-glycero-3-phosphoethanolamine (n-C18:1) + Water -> sn-Glycero-3-phosphoethanolamine + proton + octadecenoate (n-C18:1)  (cytosol)
   Genes: Eggerthella_lenta_ATCC25559.CDS.2113 or Eggerthella_lenta_ATCC25559.CDS.1112_CDS or Eggerthella_lenta_ATCC25559.CDS.1112 or Eggerthella_lenta_ATCC25559.CDS.2113_CDS

118. Lysophospholipase L1 (2-acylglycerophosphoglycerol, n-C12:0) (LPLIPAL1G120)
   1-Acyl-sn-glycero-3-phosphoglycerol (n-C12:0) + Water -> laurate + Glycerophosphoglycerol + proton  (cytosol)
   Genes: Eggerthella_lenta_ATCC25559.CDS.1112_CDS or Eggerthella_lenta_ATCC25559.CDS.2113 or Eggerthella_lenta_ATCC25559.CDS.2113_CDS or Eggerthella_lenta_ATCC25559.CDS.1112

119. Glycerophosphodiester phosphodiesterase (Glycerophosphoglycerol) (GPDDA4), EC 3.1.4.46
   Glycerophosphoglycerol + Water -> Glycerol 3-phosphate + Glycerol + proton  (cytosol)
   Genes: Eggerthella_lenta_ATCC25559.CDS.1106 or Eggerthella_lenta_ATCC25559.CDS.1106_CDS

120. Lysophospholipase L1 (2-acylglycerophosphoglycerol, n-C14:0) (LPLIPAL1G140)
   1-Acyl-sn-glycero-3-phosphoglycerol (n-C14:0) + Water -> Glycerophosphoglycerol + proton + tetradecanoate (n-C14:0)  (cytosol)
   Genes: Eggerthella_lenta_ATCC25559.CDS.2113 or Eggerthella_lenta_ATCC25559.CDS.1112_CDS or Eggerthella_lenta_ATCC25559.CDS.1112 or Eggerthella_lenta_ATCC25559.CDS.2113_CDS

121. Lysophospholipase L1 (2-acylglycerophosphoglycerol, n-C14:1) (LPLIPAL1G141)
   1-Acyl-sn-glycero-3-phosphoglycerol (n-C14:1) + Water -> Glycerophosphoglycerol + proton + tetradecenoate (n-C14:1)  (cytosol)
   Genes: Eggerthella_lenta_ATCC25559.CDS.2113 or Eggerthella_lenta_ATCC25559.CDS.1112_CDS or Eggerthella_lenta_ATCC25559.CDS.1112 or Eggerthella_lenta_ATCC25559.CDS.2113_CDS

122. Lysophospholipase L1 (2-acylglycerophosphoglycerol, n-C16:0) (LPLIPAL1G160)
   1-Acyl-sn-glycero-3-phosphoglycerol (n-C16:0) + Water -> Glycerophosphoglycerol + proton + Hexadecanoate (n-C16:0)  (cytosol)
   Genes: Eggerthella_lenta_ATCC25559.CDS.1112_CDS or Eggerthella_lenta_ATCC25559.CDS.2113 or Eggerthella_lenta_ATCC25559.CDS.2113_CDS or Eggerthella_lenta_ATCC25559.CDS.1112

123. Lysophospholipase L1 (2-acylglycerophosphoglycerol, n-C16:1) (LPLIPAL1G161)
   1-Acyl-sn-glycero-3-phosphoglycerol (n-C16:1) + Water -> Glycerophosphoglycerol + proton + Hexadecenoate (n-C16:1)  (cytosol)
   Genes: Eggerthella_lenta_ATCC25559.CDS.2113_CDS or Eggerthella_lenta_ATCC25559.CDS.1112 or Eggerthella_lenta_ATCC25559.CDS.1112_CDS or Eggerthella_lenta_ATCC25559.CDS.2113

124. Lysophospholipase L1 (2-acylglycerophosphoglycerol, n-C18:0) (LPLIPAL1G180)
   1-Acyl-sn-glycero-3-phosphoglycerol (n-C18:0) + Water -> Glycerophosphoglycerol + proton + octadecanoate (n-C18:0)  (cytosol)
   Genes: Eggerthella_lenta_ATCC25559.CDS.1112 or Eggerthella_lenta_ATCC25559.CDS.2113_CDS or Eggerthella_lenta_ATCC25559.CDS.2113 or Eggerthella_lenta_ATCC25559.CDS.1112_CDS

125. Lysophospholipase L1 (2-acylglycerophosphoglycerol, n-C18:1) (LPLIPAL1G181)
   1-Acyl-sn-glycero-3-phosphoglycerol (n-C18:1) + Water -> Glycerophosphoglycerol + proton + octadecenoate (n-C18:1)  (cytosol)
   Genes: Eggerthella_lenta_ATCC25559.CDS.2113 or Eggerthella_lenta_ATCC25559.CDS.1112_CDS or Eggerthella_lenta_ATCC25559.CDS.1112 or Eggerthella_lenta_ATCC25559.CDS.2113_CDS

126. Lysophospholipase L2 (2-acylglycerophosphotidate, n-C12:0) (LPLIPAL2A120), EC 3.1.1.5
   2-dodecanoyl-sn-glycerol 3-phosphate + Water -> laurate + Glycerol 3-phosphate + 2 proton  (cytosol)
   Genes: Eggerthella_lenta_ATCC25559.CDS.2113_CDS or Eggerthella_lenta_ATCC25559.CDS.1112 or Eggerthella_lenta_ATCC25559.CDS.1112_CDS or Eggerthella_lenta_ATCC25559.CDS.2113

127. Lysophospholipase L2 (2-acylglycerophosphotidate, n-C14:0) (LPLIPAL2A140), EC 3.1.1.5
   2-tetradecanoyl-sn-glycerol 3-phosphate + Water -> Glycerol 3-phosphate + 2 proton + tetradecanoate (n-C14:0)  (cytosol)
   Genes: Eggerthella_lenta_ATCC25559.CDS.1112 or Eggerthella_lenta_ATCC25559.CDS.2113_CDS or Eggerthella_lenta_ATCC25559.CDS.2113 or Eggerthella_lenta_ATCC25559.CDS.1112_CDS

128. Lysophospholipase L2 (2-acylglycerophosphotidate, n-C14:1) (LPLIPAL2A141), EC 3.1.1.5
   2-tetradec-7-enoyl-sn-glycerol 3-phosphate + Water -> Glycerol 3-phosphate + 2 proton + tetradecenoate (n-C14:1)  (cytosol)
   Genes: Eggerthella_lenta_ATCC25559.CDS.2113 or Eggerthella_lenta_ATCC25559.CDS.1112_CDS or Eggerthella_lenta_ATCC25559.CDS.1112 or Eggerthella_lenta_ATCC25559.CDS.2113_CDS

129. Lysophospholipase L2 (2-acylglycerophosphotidate, n-C16:0) (LPLIPAL2A160), EC 3.1.1.5
   2-hexadecanoyl-sn-glycerol 3-phosphate + Water -> Glycerol 3-phosphate + 2 proton + Hexadecanoate (n-C16:0)  (cytosol)
   Genes: Eggerthella_lenta_ATCC25559.CDS.2113_CDS or Eggerthella_lenta_ATCC25559.CDS.1112 or Eggerthella_lenta_ATCC25559.CDS.1112_CDS or Eggerthella_lenta_ATCC25559.CDS.2113

130. Lysophospholipase L2 (2-acylglycerophosphotidate, n-C16:1) (LPLIPAL2A161)
   2-hexadec-9-enoyl-sn-glycerol 3-phosphate + Water -> Glycerol 3-phosphate + 2 proton + Hexadecenoate (n-C16:1)  (cytosol)
   Genes: Eggerthella_lenta_ATCC25559.CDS.2113 or Eggerthella_lenta_ATCC25559.CDS.1112_CDS or Eggerthella_lenta_ATCC25559.CDS.1112 or Eggerthella_lenta_ATCC25559.CDS.2113_CDS

131. Lysophospholipase L2 (2-acylglycerophosphotidate, n-C18:0) (LPLIPAL2A180), EC 3.1.1.5
   2-octadecanoyl-sn-glycerol 3-phosphate + Water -> Glycerol 3-phosphate + 2 proton + octadecanoate (n-C18:0)  (cytosol)
   Genes: Eggerthella_lenta_ATCC25559.CDS.1112 or Eggerthella_lenta_ATCC25559.CDS.2113_CDS or Eggerthella_lenta_ATCC25559.CDS.2113 or Eggerthella_lenta_ATCC25559.CDS.1112_CDS

132. Lysophospholipase L2 (2-acylglycerophosphotidate, n-C18:1) (LPLIPAL2A181)
   2-octadec-11-enoyl-sn-glycerol 3-phosphate + Water -> Glycerol 3-phosphate + 2 proton + octadecenoate (n-C18:1)  (cytosol)
   Genes: Eggerthella_lenta_ATCC25559.CDS.2113 or Eggerthella_lenta_ATCC25559.CDS.1112_CDS or Eggerthella_lenta_ATCC25559.CDS.1112 or Eggerthella_lenta_ATCC25559.CDS.2113_CDS

133. Lysophospholipase L2 (2-acylglycerophosphoethanolamine, n-C12:0) (LPLIPAL2E120)
   2-Acyl-sn-glycero-3-phosphoethanolamine (n-C12:0) + Water -> laurate + sn-Glycero-3-phosphoethanolamine + proton  (cytosol)
   Genes: Eggerthella_lenta_ATCC25559.CDS.2113_CDS or Eggerthella_lenta_ATCC25559.CDS.1112 or Eggerthella_lenta_ATCC25559.CDS.1112_CDS or Eggerthella_lenta_ATCC25559.CDS.2113

134. Lysophospholipase L2 (2-acylglycerophosphoethanolamine, n-C14:0) (LPLIPAL2E140)
   2-Acyl-sn-glycero-3-phosphoethanolamine (n-C14:0) + Water -> sn-Glycero-3-phosphoethanolamine + proton + tetradecanoate (n-C14:0)  (cytosol)
   Genes: Eggerthella_lenta_ATCC25559.CDS.1112 or Eggerthella_lenta_ATCC25559.CDS.2113_CDS or Eggerthella_lenta_ATCC25559.CDS.2113 or Eggerthella_lenta_ATCC25559.CDS.1112_CDS

135. Lysophospholipase L2 (2-acylglycerophosphoethanolamine, n-C14:1) (LPLIPAL2E141)
   2-Acyl-sn-glycero-3-phosphoethanolamine (n-C14:1) + Water -> sn-Glycero-3-phosphoethanolamine + proton + tetradecenoate (n-C14:1)  (cytosol)
   Genes: Eggerthella_lenta_ATCC25559.CDS.1112_CDS or Eggerthella_lenta_ATCC25559.CDS.2113 or Eggerthella_lenta_ATCC25559.CDS.2113_CDS or Eggerthella_lenta_ATCC25559.CDS.1112

136. Lysophospholipase L2 (2-acylglycerophosphoethanolamine, n-C16:0) (LPLIPAL2E160), EC 3.1.1.5
   2-Acyl-sn-glycero-3-phosphoethanolamine (n-C16:0) + Water -> sn-Glycero-3-phosphoethanolamine + proton + Hexadecanoate (n-C16:0)  (cytosol)
   Genes: Eggerthella_lenta_ATCC25559.CDS.1112 or Eggerthella_lenta_ATCC25559.CDS.2113_CDS or Eggerthella_lenta_ATCC25559.CDS.2113 or Eggerthella_lenta_ATCC25559.CDS.1112_CDS

137. Lysophospholipase L2 (2-acylglycerophosphoethanolamine, n-C16:1) (LPLIPAL2E161)
   2-Acyl-sn-glycero-3-phosphoethanolamine (n-C16:1) + Water -> sn-Glycero-3-phosphoethanolamine + proton + Hexadecenoate (n-C16:1)  (cytosol)
   Genes: Eggerthella_lenta_ATCC25559.CDS.2113_CDS or Eggerthella_lenta_ATCC25559.CDS.1112 or Eggerthella_lenta_ATCC25559.CDS.1112_CDS or Eggerthella_lenta_ATCC25559.CDS.2113

138. Lysophospholipase L2 (2-acylglycerophosphoethanolamine, n-C18:0) (LPLIPAL2E180), EC 3.1.1.5
   2-Acyl-sn-glycero-3-phosphoethanolamine (n-C18:0) + Water -> sn-Glycero-3-phosphoethanolamine + proton + octadecanoate (n-C18:0)  (cytosol)
   Genes: Eggerthella_lenta_ATCC25559.CDS.1112_CDS or Eggerthella_lenta_ATCC25559.CDS.2113 or Eggerthella_lenta_ATCC25559.CDS.2113_CDS or Eggerthella_lenta_ATCC25559.CDS.1112

139. Lysophospholipase L2 (2-acylglycerophosphoethanolamine, n-C18:1) (LPLIPAL2E181)
   2-Acyl-sn-glycero-3-phosphoethanolamine (n-C18:1) + Water -> sn-Glycero-3-phosphoethanolamine + proton + octadecenoate (n-C18:1)  (cytosol)
   Genes: Eggerthella_lenta_ATCC25559.CDS.1112_CDS or Eggerthella_lenta_ATCC25559.CDS.2113 or Eggerthella_lenta_ATCC25559.CDS.2113_CDS or Eggerthella_lenta_ATCC25559.CDS.1112

140. Lysophospholipase L2 (2-acylglycerophosphoglycerol, n-C12:0) (LPLIPAL2G120)
   2-Acyl-sn-glycero-3-phosphoglycerol (n-C12:0) + Water -> laurate + Glycerophosphoglycerol + proton  (cytosol)
   Genes: Eggerthella_lenta_ATCC25559.CDS.2113 or Eggerthella_lenta_ATCC25559.CDS.1112_CDS or Eggerthella_lenta_ATCC25559.CDS.1112 or Eggerthella_lenta_ATCC25559.CDS.2113_CDS

141. Lysophospholipase L2 (2-acylglycerophosphoglycerol, n-C14:0) (LPLIPAL2G140)
   2-Acyl-sn-glycero-3-phosphoglycerol (n-C14:0) + Water -> Glycerophosphoglycerol + proton + tetradecanoate (n-C14:0)  (cytosol)
   Genes: Eggerthella_lenta_ATCC25559.CDS.1112_CDS or Eggerthella_lenta_ATCC25559.CDS.2113 or Eggerthella_lenta_ATCC25559.CDS.2113_CDS or Eggerthella_lenta_ATCC25559.CDS.1112

142. Lysophospholipase L2 (2-acylglycerophosphoglycerol, n-C14:1) (LPLIPAL2G141)
   2-Acyl-sn-glycero-3-phosphoglycerol (n-C14:1) + Water -> Glycerophosphoglycerol + proton + tetradecenoate (n-C14:1)  (cytosol)
   Genes: Eggerthella_lenta_ATCC25559.CDS.2113_CDS or Eggerthella_lenta_ATCC25559.CDS.1112 or Eggerthella_lenta_ATCC25559.CDS.1112_CDS or Eggerthella_lenta_ATCC25559.CDS.2113

143. Lysophospholipase L2 (2-acylglycerophosphoglycerol, n-C16:0) (LPLIPAL2G160)
   2-Acyl-sn-glycero-3-phosphoglycerol (n-C16:0) + Water -> Glycerophosphoglycerol + proton + Hexadecanoate (n-C16:0)  (cytosol)
   Genes: Eggerthella_lenta_ATCC25559.CDS.1112 or Eggerthella_lenta_ATCC25559.CDS.2113_CDS or Eggerthella_lenta_ATCC25559.CDS.2113 or Eggerthella_lenta_ATCC25559.CDS.1112_CDS

144. Lysophospholipase L2 (2-acylglycerophosphoglycerol, n-C16:1) (LPLIPAL2G161)
   2-Acyl-sn-glycero-3-phosphoglycerol (n-C16:1) + Water -> Glycerophosphoglycerol + proton + Hexadecenoate (n-C16:1)  (cytosol)
   Genes: Eggerthella_lenta_ATCC25559.CDS.1112 or Eggerthella_lenta_ATCC25559.CDS.2113_CDS or Eggerthella_lenta_ATCC25559.CDS.2113 or Eggerthella_lenta_ATCC25559.CDS.1112_CDS

145. Lysophospholipase L2 (2-acylglycerophosphoglycerol, n-C18:0) (LPLIPAL2G180)
   2-Acyl-sn-glycero-3-phosphoglycerol (n-C18:0) + Water -> Glycerophosphoglycerol + proton + octadecanoate (n-C18:0)  (cytosol)
   Genes: Eggerthella_lenta_ATCC25559.CDS.2113_CDS or Eggerthella_lenta_ATCC25559.CDS.1112 or Eggerthella_lenta_ATCC25559.CDS.1112_CDS or Eggerthella_lenta_ATCC25559.CDS.2113

146. Lysophospholipase L2 (2-acylglycerophosphoglycerol, n-C18:1) (LPLIPAL2G181)
   2-Acyl-sn-glycero-3-phosphoglycerol (n-C18:1) + Water -> Glycerophosphoglycerol + proton + octadecenoate (n-C18:1)  (cytosol)
   Genes: Eggerthella_lenta_ATCC25559.CDS.1112_CDS or Eggerthella_lenta_ATCC25559.CDS.2113 or Eggerthella_lenta_ATCC25559.CDS.2113_CDS or Eggerthella_lenta_ATCC25559.CDS.1112

147. CTP:N-methylethanolamine-phosphate cytidylyltransferase (MEAPCT)
   N-methylethanolaminium phosphate(1-) + CTP + proton <-> CDP-N-methylethanolamine + Diphosphate  (cytosol)
   Genes: Eggerthella_lenta_ATCC25559.CDS.2612_CDS or Eggerthella_lenta_ATCC25559.CDS.2612

148. Phosphoethanolamine Cytidyltransferase (PETHCT), EC 2.7.7.14
   CTP + O-phosphonatoethanaminium(1-) + proton -> CDP-ethanolamine(1-) + Diphosphate  (cytosol)
   Genes: Eggerthella_lenta_ATCC25559.CDS.1683 or Eggerthella_lenta_ATCC25559.CDS.1683_CDS

149. Alkyl Acylglycerol Phosphoethanolamine Transferase (AGLPET)
   1-alkyl 2-acylglycerol + CDP-ethanolamine(1-) + proton -> 1-alkyl 2-acylglycerol 3-phosphoethanolamine + CMP + Water  (cytosol)
   Genes: Eggerthella_lenta_ATCC25559.CDS.1457 or Eggerthella_lenta_ATCC25559.CDS.1457_CDS